Folate metabolism in Blautia torques ERR2230088
Subsystem of AGORA2 Blautia torques ERR2230088, a genome-scale metabolic model of Blautia torques ERR2230088, version 2.01. It holds 20 reactions and 16 genes.

reaction | equation | compartment | EC | gene rule | PMID
ADCS: 4-amino-4-deoxychorismate synthase | chorismate + L-glutamine -> 4-amino-4-deoxychorismate + L-glutamate | cytosol | 2.6.1.85 | ERR2230088.contigs.RAST.CDS.932 | -
DHFS: dihydrofolate synthase | ATP + Dihydropteroate + L-glutamate -> ADP + 7,8-Dihydrofolate + H+ + phosphate | cytosol | 6.3.2.12 | (ERR2230088.contigs.RAST.CDS.2566 or ERR2230088.contigs.RAST.CDS.340) and (ERR2230088.contigs.RAST.CDS.2566 or ERR2230088.contigs.RAST.CDS.340) | -
DHFOR2: dihydrofolate reductase | 7,8-Dihydrofolate + NADP+ <-> Folate + NADPH | cytosol | 1.5.1.3 | ERR2230088.contigs.RAST.CDS.1985 or ERR2230088.contigs.RAST.CDS.2385 or ERR2230088.contigs.RAST.CDS.1401 | -
DHFR: Dihydrofolate Reductase | 7,8-Dihydrofolate + H+ + NADPH <-> NADP+ + 5,6,7,8-Tetrahydrofolate | cytosol | 1.5.1.3 | ERR2230088.contigs.RAST.CDS.1401 or ERR2230088.contigs.RAST.CDS.2385 or ERR2230088.contigs.RAST.CDS.1985 | -
FPGS_tm: TetrahydrofolateL-glutamate gamma-ligase (ADP-forming) | ATP + L-glutamate + 5,6,7,8-Tetrahydrofolate -> ADP + H+ + phosphate + Tetrahydrofolyl-[Glu](2) | cytosol | 6.3.2.17 | (ERR2230088.contigs.RAST.CDS.340 or ERR2230088.contigs.RAST.CDS.2566) and (ERR2230088.contigs.RAST.CDS.340 or ERR2230088.contigs.RAST.CDS.2566) | -
FTHFL: Formate-Tetrahydrofolate Ligase | ATP + Formate + 5,6,7,8-Tetrahydrofolate -> 10-Formyltetrahydrofolate + ADP + phosphate | cytosol | 6.3.2.17 | ERR2230088.contigs.RAST.CDS.2323 | -
FPGS7: Folylpolyglutamate Synthetase (10Fthf) | 10-Formyltetrahydrofolate + ATP + 4 L-glutamate -> 10-formyltetrahydrofolate-[Glu](5) + ADP + 3 H2O + H+ + phosphate | cytosol | 6.3.2.17 | (ERR2230088.contigs.RAST.CDS.2566 or ERR2230088.contigs.RAST.CDS.340) and (ERR2230088.contigs.RAST.CDS.340 or ERR2230088.contigs.RAST.CDS.2566) | -
MTHFC: Methenyltetrahydrofolate Cyclohydrolase | H2O + 5,10-Methenyltetrahydrofolate <-> 10-Formyltetrahydrofolate + H+ | cytosol | 3.5.4.9 | ERR2230088.contigs.RAST.CDS.2323 or (ERR2230088.contigs.RAST.CDS.2322 and ERR2230088.contigs.RAST.CDS.2322) | -
AKP1: alkaline phosphatase (Dihydroneopterin) | 7,8-dihydroneopterin 3-triphosphate(4-) + 3 H2O -> Dihydroneopterin + 2 H+ + 3 phosphate | cytosol | 3.1.3.1 | ERR2230088.contigs.RAST.CDS.1908 or ERR2230088.contigs.RAST.CDS.2564 | -
DAPMDH: Meso-diaminopimelate D-dehydrogenase | meso-2,6-Diaminoheptanedioate + H2O + NADP+ <-> H+ + L-2-Amino-6-oxopimelate + NADPH + Ammonium | cytosol | 1.4.1.16 | ERR2230088.contigs.RAST.CDS.1427 | -
DHPS: dihydropteroate synthase | 2-Amino-4-hydroxy-6-hydroxymethyl-7,8-dihydropteridine + 4-Aminobenzoate -> Dihydropteroate + H2O | cytosol | 2.5.1.15 | ERR2230088.contigs.RAST.CDS.2563 | -
FTHFCL: 5-Formethyltetrahydrofolate Cyclo-Ligase | 5-formyltetrahydrofolate(2-) + ATP -> ADP + 5,10-Methenyltetrahydrofolate + phosphate | cytosol | 6.3.3.2 | ERR2230088.contigs.RAST.CDS.116 | -
MTHFD: Methylenetetrahydrofolate Dehydrogenase (NADP) | 5,10-Methylenetetrahydrofolate + NADP+ <-> 5,10-Methenyltetrahydrofolate + NADPH | cytosol | 1.5.1.5 | ERR2230088.contigs.RAST.CDS.2322 and ERR2230088.contigs.RAST.CDS.2322 | -
HPPK: 2-amino-4-hydroxy-6-hydroxymethyldihydropteridine diphosphokinase | 2-Amino-4-hydroxy-6-hydroxymethyl-7,8-dihydropteridine + ATP -> 2-Amino-4-hydroxy-6-hydroxymethyl-7,8-dihydropteridine diphosphate + AMP + H+ | cytosol | 2.7.6.3 | ERR2230088.contigs.RAST.CDS.2562 | -
FOLD3: dihydropteroate synthase | 2-Amino-4-hydroxy-6-hydroxymethyl-7,8-dihydropteridine diphosphate + 4-Aminobenzoate -> Dihydropteroate + Diphosphate | cytosol | 2.5.1.15 | ERR2230088.contigs.RAST.CDS.2563 | -
METFR: methylenetetrahydrofolate reductase NADPH2 | 5-Methyltetrahydrofolate + NADP+ <-> 2 H+ + 5,10-Methylenetetrahydrofolate + NADPH | cytosol | 1.5.1.20 | ERR2230088.contigs.RAST.CDS.1710 | -
r0120: GTP 7, 8-8, 9-Dihydrolase | GTP + H2O -> Formamidopyrimidine nucleoside triphosphate | cytosol | 3.5.4.16 | ERR2230088.contigs.RAST.CDS.2565 | -
r0775: Formamidopyrimidine Nucleoside Triphosphate 7, 8-8, 9-Dihydrolase | Formamidopyrimidine nucleoside triphosphate + H2O -> 2,5-Diaminopyrimidine nucleoside triphosphate + Formate + H+ | cytosol | 3.5.4.16 | ERR2230088.contigs.RAST.CDS.2565 | -
r0777: GTP 7, 8-8, 9-Dihydrolase | 2,5-Diaminopyrimidine nucleoside triphosphate -> 2,5-Diamino-6-(5-triphosphoryl-3,4-trihydroxy-2-oxopentyl)- amino-4-oxopyrimidine | cytosol | 3.5.4.16 | ERR2230088.contigs.RAST.CDS.2565 | -
r0708: 2-Amino-4-Hydroxy-6- (Erythro-1, 2, 3-Trihydroxypropyl) Dihydropteridine Triphosphate 7, 8-8, 9-Dihydrolase | 7,8-dihydroneopterin 3-triphosphate(4-) + H2O -> 2,5-Diamino-6-(5-triphosphoryl-3,4-trihydroxy-2-oxopentyl)- amino-4-oxopyrimidine | cytosol | 3.5.4.16 | ERR2230088.contigs.RAST.CDS.2565 | -

Genes: ERR2230088.contigs.RAST.CDS.932, ERR2230088.contigs.RAST.CDS.1908, ERR2230088.contigs.RAST.CDS.2564, ERR2230088.contigs.RAST.CDS.1427, ERR2230088.contigs.RAST.CDS.1985, ERR2230088.contigs.RAST.CDS.2385, ERR2230088.contigs.RAST.CDS.1401, ERR2230088.contigs.RAST.CDS.2566, ERR2230088.contigs.RAST.CDS.340, ERR2230088.contigs.RAST.CDS.2563, ERR2230088.contigs.RAST.CDS.116, ERR2230088.contigs.RAST.CDS.2323, ERR2230088.contigs.RAST.CDS.2562, ERR2230088.contigs.RAST.CDS.1710, ERR2230088.contigs.RAST.CDS.2322, ERR2230088.contigs.RAST.CDS.2565